One subsystem of Sco4, a genome-scale metabolic model of Streptomyces coelicolor A3(2): 1 reaction.

1. rxn07888
   geranial <=> neral  (cytoplasm)

Subsystem: geraniol and geranial biosynthesis;geraniol and nerol degradation